m9-EX_glc_e:7.44Context_Model (extrevaro/e-merlin): Transport, Inner Membrane
Organism: Pseudomonas putida KT2440
162 reactions and 185 genes.
The model file names no subsystems; reactions are grouped by the subsystem or pathway that their identifiers have in BiGG, VMH, KEGG or MetaCyc, so a group may be only a fragment of its pathway.

reaction | equation | compartment | EC | gene rule | PMID
2 ketogluconate transporter | 2-Dehydro-D-gluconate [periplasm] + H+ [periplasm] -> 2-Dehydro-D-gluconate [cytosol] + H+ [cytosol] | several | - | PP_3377 | -
O-Acetyl-L-serine export via facilitated transport | O-Acetyl-L-serine [cytosol] -> O-Acetyl-L-serine [periplasm] | several | - | PP_2872 | -
Allantoin transport in via proton symport (periplasm) | Allantoin [periplasm] + H+ [periplasm] <-> Allantoin [cytosol] + H+ [cytosol] | several | - | PP_4309 | -
L-arabinose transport via proton antiport (periplasm) | L-Arabinose [cytosol] + H+ [periplasm] -> L-Arabinose [periplasm] + H+ [cytosol] | several | - | PP_2428 | -
Arginine/ornithine antiporter (periplasm) | L-Arginine [periplasm] + Ornithine [cytosol] <-> L-Arginine [cytosol] + Ornithine [periplasm] | several | - | PP_1002 or PP_1003 | -
L-arginine transport via ABC system (periplasm) | L-Arginine [periplasm] + ATP C10H12N5O13P3 [cytosol] + H2O [cytosol] -> ADP C10H12N5O10P2 [cytosol] + L-Arginine [cytosol] + H+ [cytosol] + Phosphate [cytosol] | several | 3.6.3.21 | (PP_1297 and PP_1298 and PP_1299 and PP_1300) or (PP_4483 and PP_4484 and PP_4485 and PP_4486) | -
L lysine transport in via proton symport  periplasm | L-Arginine [periplasm] + H+ [periplasm] -> L-Arginine [cytosol] + H+ [cytosol] | several | - | PP_3727 | -
Arsenate reversible transport via symport (periplasm) | Arsenate [periplasm] + H+ [periplasm] -> Arsenate [cytosol] + H+ [cytosol] | several | - | PP_1373 or PP_4103 | -
Benzoate transport in via proton symport (periplasm) | Benzoate [periplasm] + H+ [periplasm] <-> Benzoate [cytosol] + H+ [cytosol] | several | - | PP_3165 | -
Benzoate transport in via proton symport  2H | Benzoate [periplasm] + 2 H+ [periplasm] -> Benzoate [cytosol] + 2 H+ [cytosol] | several | - | PP_1188 | -
Cobinamide transport via ABC system (uptake, periplasm) | ATP C10H12N5O13P3 [cytosol] + Cobinamide [periplasm] + H2O [cytosol] -> ADP C10H12N5O10P2 [cytosol] + Cobinamide [cytosol] + H+ [cytosol] + Phosphate [cytosol] | several | 3.6.3.33 | (PP_0524 and PP_2416 and PP_2417) or (PP_0524 and PP_4687 and PP_4688) | -
Cob(1)alamin transport via ABC system (periplasm) | ATP C10H12N5O13P3 [cytosol] + Cob(I)alamin [periplasm] + H2O [cytosol] -> ADP C10H12N5O10P2 [cytosol] + Cob(I)alamin [cytosol] + H+ [cytosol] + Phosphate [cytosol] | several | 3.6.3.33 | (PP_0524 and PP_2416 and PP_2417) or (PP_0524 and PP_4687 and PP_4688) | -
Cadmium (Cd+2) transport out via proton antiport (periplasm) | Cadmium [cytosol] + H+ [periplasm] + Potassium [periplasm] -> Cadmium [periplasm] + H+ [cytosol] + Potassium [cytosol] | several | - | PP_0026 | -
Choline transport via ABC system (periplasm) | ATP C10H12N5O13P3 [cytosol] + Choline C5H14NO [periplasm] + H2O [cytosol] -> ADP C10H12N5O10P2 [cytosol] + Choline C5H14NO [cytosol] + H+ [cytosol] + Phosphate [cytosol] | several | - | (PP_0294 and PP_0295 and PP_0296) or (PP_0868 and PP_0869 and PP_0870) or (PP_0868 and PP_0870 and PP_0871) | -
Creatine transport via proton symport  reversible  periplasm | Creatine cytosol [periplasm] + H+ [periplasm] <-> Creatine cytosol [cytosol] + H+ [cytosol] | several | - | PP_3666 | -
L-carnitine transport via ABC system (periplasm) | ATP C10H12N5O13P3 [cytosol] + L-Carnitine [periplasm] + H2O [cytosol] -> ADP C10H12N5O10P2 [cytosol] + L-Carnitine [cytosol] + H+ [cytosol] + Phosphate [cytosol] | several | - | (PP_0294 and PP_0295 and PP_0304) or (PP_0868 and PP_0869 and PP_0870) or (PP_0868 and PP_0870 and PP_0871) | -
Cytosine transport in via proton symport (periplasm) | Cytosine [periplasm] + H+ [periplasm] -> Cytosine [cytosol] + H+ [cytosol] | several | - | PP_3187 | -
Cyanate transport via proton symport  periplasm | Hydrogen cyanide [periplasm] + H+ [periplasm] -> Hydrogen cyanide [cytosol] + H+ [cytosol] | several | - | PP_0970 or PP_3751 | -
Ethanolamine transport in via proton symport | Ethanolamine [periplasm] + H+ [periplasm] -> Ethanolamine [cytosol] + H+ [cytosol] | several | - | PP_0544 | -
Ethanesulfonate transport via ABC system (periplasm) | ATP C10H12N5O13P3 [cytosol] + Ethanesulfonate [periplasm] + H2O [cytosol] -> ADP C10H12N5O10P2 [cytosol] + Ethanesulfonate [cytosol] + H+ [cytosol] + Phosphate [cytosol] | several | - | (PP_0231 and PP_0232 and PP_0233) or (PP_0237 and PP_0239 and PP_0240) | -
Fatty-acid--CoA ligase (pentanoate / valerate transport via vectoral Co-A coupling) | ATP C10H12N5O13P3 [cytosol] + CoA [cytosol] + H+ [periplasm] + Pentanoate [periplasm] -> AMP C10H12N5O7P [cytosol] + H+ [cytosol] + Diphosphate [cytosol] + Pentanoyl-CoA [cytosol] | several | - | PP_2213 or PP_4549 or PP_4550 | -
Ferribactin  ABC system  cytoplasm to periplasm | ATP C10H12N5O13P3 [cytosol] + Ferribactin Pputida KT2440 specific [cytosol] + H2O [cytosol] -> ADP C10H12N5O10P2 [cytosol] + Ferribactin Pputida KT2440 specific [periplasm] + H+ [cytosol] + Phosphate [cytosol] | several | - | PP_4216 | -
Formate transport via proton symport (uptake only, periplasm) | Formate [periplasm] + H+ [periplasm] -> Formate [cytosol] + H+ [cytosol] | several | - | PP_1156 | -
Fumarate transport via proton symport (2 H) (periplasm) | Fumarate [periplasm] + 2 H+ [periplasm] -> Fumarate [cytosol] + 2 H+ [cytosol] | several | - | PP_1188 | -
D-galactarte transport via proton symport, reversible (periplasm) | D-Galactarate [periplasm] + H+ [periplasm] <-> D-Galactarate [cytosol] + H+ [cytosol] | several | - | PP_1710 or PP_3600 or PP_4758 | -
D-galacturonate transport via proton symport, reversible (periplasm) | D-Galacturonate [periplasm] + H+ [periplasm] <-> D-Galacturonate [cytosol] + H+ [cytosol] | several | - | PP_1167 and PP_1168 and PP_1169 | -
D-gluconate transport via proton symport, reversible (periplasm) | D-Gluconate [periplasm] + H+ [periplasm] <-> D-Gluconate [cytosol] + H+ [cytosol] | several | - | PP_0652 or PP_3417 | -
D-glucarate transport via proton symport, reversible (periplasm) | D-Glucarate [periplasm] + H+ [periplasm] <-> D-Glucarate [cytosol] + H+ [cytosol] | several | - | PP_1710 or PP_3600 or PP_4758 | -
D-glucuronate transport via proton symport, reversible (periplasm) | D-Glucuronate [periplasm] + H+ [periplasm] <-> D-Glucuronate [cytosol] + H+ [cytosol] | several | - | PP_1167 and PP_1168 and PP_1169 | -
D-glucose transport via ABC system (periplasm) | ATP C10H12N5O13P3 [cytosol] + D-Glucose [periplasm] + H2O [cytosol] -> ADP C10H12N5O10P2 [cytosol] + D-Glucose [cytosol] + H+ [cytosol] + Phosphate [cytosol] | several | 3.6.3.17 | PP_1015 and PP_1016 and PP_1017 and PP_1018 | -
Glutarate reversible transport via symport  periplasm | Glutarate [periplasm] + H+ [periplasm] <-> Glutarate [cytosol] + H+ [cytosol] | several | - | PP_1400 | -
L-glutamate transport via ABC system (periplasm) | ATP C10H12N5O13P3 [cytosol] + L-Glutamate [periplasm] + H2O [cytosol] -> ADP C10H12N5O10P2 [cytosol] + L-Glutamate [cytosol] + H+ [cytosol] + Phosphate [cytosol] | several | 3.6.3.21 | (PP_1068 and PP_1069 and PP_1070 and PP_1071) or (PP_1297 and PP_1298 and PP_1299 and PP_1300) | -
L-glutamate transport via proton symport, reversible (periplasm) | L-Glutamate [periplasm] + H+ [periplasm] -> L-Glutamate [cytosol] + H+ [cytosol] | several | - | PP_0137 | -
Na+/glutamate symport (periplasm) | L-Glutamate [periplasm] + Sodium [periplasm] -> L-Glutamate [cytosol] + Sodium [cytosol] | several | - | PP_0996 | -
Glyceraldehyde facilitated diffusion (periplasm) | D-Glyceraldehyde [periplasm] <-> D-Glyceraldehyde [cytosol] | several | - | PP_1076 | -
Glycine betaine transport via ABC system (periplasm) | ATP C10H12N5O13P3 [cytosol] + Glycine betaine [periplasm] + H2O [cytosol] -> ADP C10H12N5O10P2 [cytosol] + Glycine betaine [cytosol] + H+ [cytosol] + Phosphate [cytosol] | several | - | (PP_0294 and PP_0295 and PP_0296) or (PP_0294 and PP_0295 and PP_1741) or (PP_0868 and PP_0869 and PP_0870) or (PP_0868 and PP_0870 and PP_0871) | -
Glycine betaine transport via proton symport (periplasm) | Glycine betaine [periplasm] + H+ [periplasm] -> Glycine betaine [cytosol] + H+ [cytosol] | several | - | PP_2914 | -
Betaine transport  sodium symport | Glycine betaine [periplasm] + Sodium [periplasm] -> Glycine betaine [cytosol] + Sodium [cytosol] | several | - | PP_0229 or PP_3957 or PP_5061 or PP_5374 | -
D-glycerate transport via proton symport, reversible (periplasm) | (R)-Glycerate [periplasm] + H+ [periplasm] <-> (R)-Glycerate [cytosol] + H+ [cytosol] | several | - | PP_3600 | -
Glycolate transport via proton symport, reversible (periplasm) | Glycolate C2H3O3 [periplasm] + H+ [periplasm] <-> Glycolate C2H3O3 [cytosol] + H+ [cytosol] | several | - | PP_4735 | -
Glycolate transport via sodium symport (periplasm) | Glycolate C2H3O3 [periplasm] + Sodium [periplasm] -> Glycolate C2H3O3 [cytosol] + Sodium [cytosol] | several | - | PP_1743 | -
Glycerol transport via channel (periplasm) | Glycerol [cytosol] <-> Glycerol [periplasm] | several | - | PP_1076 | -
Glycine transport in via proton symport (periplasm) | Glycine [periplasm] + H+ [periplasm] -> Glycine [cytosol] + H+ [cytosol] | several | - | PP_4840 | -
Glycine transport in via sodium symport (periplasm) | Glycine [periplasm] + Sodium [periplasm] -> Glycine [cytosol] + Sodium [cytosol] | several | - | PP_0496 | -
Guanine transport in via proton symport (periplasm) | Guanine [periplasm] + H+ [periplasm] -> Guanine [cytosol] + H+ [cytosol] | several | - | PP_4284 or PP_4290 | -
H2O transport via diffusion (periplasm) | H2O [periplasm] <-> H2O [cytosol] | several | - | PP_4282 or PP_s0001 | -
L-histidine transport via ABC system (periplasm) | ATP C10H12N5O13P3 [cytosol] + H2O [cytosol] + L-Histidine [periplasm] -> ADP C10H12N5O10P2 [cytosol] + H+ [cytosol] + L-Histidine [cytosol] + Phosphate [cytosol] | several | 3.6.3.21 | PP_1297 and PP_1298 and PP_1299 and PP_1300 | -
L-histidine reversible transport via proton symport (periplasm) | H+ [periplasm] + L-Histidine [periplasm] <-> H+ [cytosol] + L-Histidine [cytosol] | several | - | PP_0927 or PP_4492 | -
L-homoserineserine efflux via proton symport | H+ [periplasm] + L-Homoserine [cytosol] -> H+ [cytosol] + L-Homoserine [periplasm] | several | - | PP_2239 | -
Isocitrate transport in via proton symport | H+ [periplasm] + Isocitrate [periplasm] <-> H+ [cytosol] + Isocitrate [cytosol] | several | - | PP_0147 or PP_2057 or PP_2703 | -
L-isoleucine transport via ABC system (periplasm) | ATP C10H12N5O13P3 [cytosol] + H2O [cytosol] + L-Isoleucine [periplasm] -> ADP C10H12N5O10P2 [cytosol] + H+ [cytosol] + L-Isoleucine [cytosol] + Phosphate [cytosol] | several | - | (PP_1297 and PP_1298 and PP_1299 and PP_1300) or (PP_1137 and PP_1138 and PP_1139 and PP_1140 and PP_1141) or (PP_4863 and PP_4864 and PP_4865 and PP_4866 and PP_4867) | -
L-isoleucine reversible transport via proton symport (periplasm) | H+ [periplasm] + L-Isoleucine [periplasm] <-> H+ [cytosol] + L-Isoleucine [cytosol] | several | - | PP_4184 | -
Isethionate transport via ABC system (periplasm) | ATP C10H12N5O13P3 [cytosol] + H2O [cytosol] + Isethionic acid [periplasm] -> ADP C10H12N5O10P2 [cytosol] + H+ [cytosol] + Isethionic acid [cytosol] + Phosphate [cytosol] | several | - | (PP_0231 and PP_0232 and PP_0233) or (PP_0237 and PP_0239 and PP_0240) | -
Lactose transport via proton aniport (periplasm) | H+ [periplasm] + Lactose C12H22O11 [cytosol] -> H+ [cytosol] + Lactose C12H22O11 [periplasm] | several | - | PP_2428 | -
L-leucine transport via ABC system (periplasm) | ATP C10H12N5O13P3 [cytosol] + H2O [cytosol] + L-Leucine [periplasm] -> ADP C10H12N5O10P2 [cytosol] + H+ [cytosol] + L-Leucine [cytosol] + Phosphate [cytosol] | several | - | (PP_1297 and PP_1298 and PP_1299 and PP_1300) or (PP_1137 and PP_1138 and PP_1139 and PP_1140 and PP_1141) or (PP_4863 and PP_4864 and PP_4865 and PP_4866 and PP_4867) | -
L-leucine reversible transport via proton symport (periplasm) | H+ [periplasm] + L-Leucine [periplasm] <-> H+ [cytosol] + L-Leucine [cytosol] | several | - | PP_4184 | -
Malate transport via proton symport (2 H) (periplasm) | 2 H+ [periplasm] + L-Malate [periplasm] -> 2 H+ [cytosol] + L-Malate [cytosol] | several | - | PP_1188 or PP_2056 or PP_2255 | -
Cytosine transport in via proton symport  periplasm | 5-Methylcytosine [periplasm] + H+ [periplasm] -> 5-Methylcytosine [cytosol] + H+ [cytosol] | several | - | PP_3187 | -
Melibiose transport in via antiport (periplasm) | H+ [periplasm] + Melibiose C12H22O11 [cytosol] -> H+ [cytosol] + Melibiose C12H22O11 [periplasm] | several | - | PP_2428 | -
Methanol reversible transport via diffusion (periplasm) | Methanol [periplasm] <-> Methanol [cytosol] | several | - | PP_s0001 | -
D-methionine transport via ABC system (periplasm) | ATP C10H12N5O13P3 [cytosol] + H2O [cytosol] + D-Methionine [periplasm] -> ADP C10H12N5O10P2 [cytosol] + H+ [cytosol] + D-Methionine [cytosol] + Phosphate [cytosol] | several | - | (PP_0112 and PP_0113 and PP_0114) or (PP_0219 and PP_0220 and PP_0221) | -
L-methionine transport via ABC system (periplasm) | ATP C10H12N5O13P3 [cytosol] + H2O [cytosol] + L-Methionine [periplasm] -> ADP C10H12N5O10P2 [cytosol] + H+ [cytosol] + L-Methionine [cytosol] + Phosphate [cytosol] | several | - | (PP_0112 and PP_0113 and PP_0114) or (PP_0219 and PP_0220 and PP_0221) or (PP_1297 and PP_1298 and PP_1299 and PP_1300) | -
S-methylmethionine permease (periplasm) | H+ [periplasm] + S-Methyl-L-methionine [periplasm] -> H+ [cytosol] + S-Methyl-L-methionine [cytosol] | several | - | PP_0660 | -
Methanesulfonate transport via ABC system (periplasm) | ATP C10H12N5O13P3 [cytosol] + H2O [cytosol] + Methanesulfonate [periplasm] -> ADP C10H12N5O10P2 [cytosol] + H+ [cytosol] + Methanesulfonate [cytosol] + Phosphate [cytosol] | several | - | (PP_0231 and PP_0232 and PP_0233) or (PP_0237 and PP_0239 and PP_0240) | -
Nicotinic acid transport via proton symport  periplasm | H+ [periplasm] + Nicotinate [periplasm] <-> H+ [cytosol] + Nicotinate [cytosol] | several | - | PP_3940 | -
Sodium transport out via proton antiport (cytoplasm to periplasm) | H+ [periplasm] + Sodium [cytosol] <-> H+ [cytosol] + Sodium [periplasm] | several | - | PP_1587 or PP_4974 | -
Ammonia transport out via proton antiport | H+ [periplasm] + Ammonium [cytosol] -> H+ [cytosol] + Ammonium [periplasm] | several | - | PP_5066 | -
Nickel transport out via antiport (periplasm) | H+ [periplasm] + Potassium [periplasm] + Nickel [cytosol] -> H+ [cytosol] + Potassium [cytosol] + Nickel [periplasm] | several | - | PP_0026 | -
Nitrate transport in via proton symport (periplasm) | H+ [periplasm] + Nitrate [periplasm] -> H+ [cytosol] + Nitrate [cytosol] | several | - | PP_2092 | -
Nitrate transport via ABC system (periplasm) | ATP C10H12N5O13P3 [cytosol] + H2O [cytosol] + Nitrate [periplasm] -> ADP C10H12N5O10P2 [cytosol] + H+ [cytosol] + Nitrate [cytosol] + Phosphate [cytosol] | several | 3.6.3.26 | (PP_0207 and PP_0208 and PP_0209) or (PP_3635 and PP_3636 and PP_3637) | -
Oxaloacetate transport via proton symport 2 H  periplasm | 2 H+ [periplasm] + Oxaloacetate [periplasm] -> 2 H+ [cytosol] + Oxaloacetate [cytosol] | several | - | PP_1188 | -
Orotate transport via proton symport (2 H) (periplasm) | 2 H+ [periplasm] + Orotate C5H3N2O4 [periplasm] -> 2 H+ [cytosol] + Orotate C5H3N2O4 [cytosol] | several | - | PP_2056 or PP_2255 | -
Phosphatidate transport via ABC system (n-C12:0, periplasm) | ATP C10H12N5O13P3 [cytosol] + H2O [cytosol] + 1,2-didodecanoyl-sn-glycerol 3-phosphate [cytosol] -> ADP C10H12N5O10P2 [cytosol] + H+ [cytosol] + 1,2-didodecanoyl-sn-glycerol 3-phosphate [periplasm] + Phosphate [cytosol] | several | - | PP_4935 | -
Phosphatidate transport via ABC system (n-C16:0, periplasm) | ATP C10H12N5O13P3 [cytosol] + H2O [cytosol] + 1,2-dihexadecanoyl-sn-glycerol 3-phosphate [cytosol] -> ADP C10H12N5O10P2 [cytosol] + H+ [cytosol] + 1,2-dihexadecanoyl-sn-glycerol 3-phosphate [periplasm] + Phosphate [cytosol] | several | - | PP_4935 | -
Phosphatidate transport via ABC system (n-C16:1, periplasm) | ATP C10H12N5O13P3 [cytosol] + H2O [cytosol] + 1,2-dihexadec-9-enoyl-sn-glycerol 3-phosphate [cytosol] -> ADP C10H12N5O10P2 [cytosol] + H+ [cytosol] + 1,2-dihexadec-9-enoyl-sn-glycerol 3-phosphate [periplasm] + Phosphate [cytosol] | several | - | PP_4935 | -
Phosphatidate transport via ABC system (n-C18:0, periplasm) | ATP C10H12N5O13P3 [cytosol] + H2O [cytosol] + 1,2-dioctadecanoyl-sn-glycerol 3-phosphate [cytosol] -> ADP C10H12N5O10P2 [cytosol] + H+ [cytosol] + 1,2-dioctadecanoyl-sn-glycerol 3-phosphate [periplasm] + Phosphate [cytosol] | several | - | PP_4935 | -
Phosphatidate transport via ABC system (n-C18:1, periplasm) | ATP C10H12N5O13P3 [cytosol] + H2O [cytosol] + 1,2-dioctadec-11-enoyl-sn-glycerol 3-phosphate [cytosol] -> ADP C10H12N5O10P2 [cytosol] + H+ [cytosol] + 1,2-dioctadec-11-enoyl-sn-glycerol 3-phosphate [periplasm] + Phosphate [cytosol] | several | - | PP_4935 | -
Phenylacetic acid transport via sodium symport MSF | Sodium [periplasm] + Phenylacetic acid [periplasm] <-> Sodium [cytosol] + Phenylacetic acid [cytosol] | several | - | PP_3272 | -
Phosphatidylethanolamine transport via ABC system (n-C12:0, periplasm) | ATP C10H12N5O13P3 [cytosol] + H2O [cytosol] + Phosphatidylethanolamine (didodecanoyl, n-C12:0) [cytosol] -> ADP C10H12N5O10P2 [cytosol] + H+ [cytosol] + Phosphatidylethanolamine (didodecanoyl, n-C12:0) [periplasm] + Phosphate [cytosol] | several | - | PP_4935 | -
Phosphatidylethanolamine transport via ABC system (n-C14:0, periplasm) | ATP C10H12N5O13P3 [cytosol] + H2O [cytosol] + Phosphatidylethanolamine (ditetradecanoyl, n-C14:0) [cytosol] -> ADP C10H12N5O10P2 [cytosol] + H+ [cytosol] + Phosphatidylethanolamine (ditetradecanoyl, n-C14:0) [periplasm] + Phosphate [cytosol] | several | - | PP_4935 | -
Phosphatidylethanolamine transport via ABC system (n-C14:1, periplasm) | ATP C10H12N5O13P3 [cytosol] + H2O [cytosol] + Phosphatidylethanolamine (ditetradec-7-enoyl, n-C14:1) [cytosol] -> ADP C10H12N5O10P2 [cytosol] + H+ [cytosol] + Phosphatidylethanolamine (ditetradec-7-enoyl, n-C14:1) [periplasm] + Phosphate [cytosol] | several | - | PP_4935 | -
Phosphatidylethanolamine transport via ABC system (n-C16:0, periplasm) | ATP C10H12N5O13P3 [cytosol] + H2O [cytosol] + Phosphatidylethanolamine (dihexadecanoyl, n-C16:0) [cytosol] -> ADP C10H12N5O10P2 [cytosol] + H+ [cytosol] + Phosphatidylethanolamine (dihexadecanoyl, n-C16:0) [periplasm] + Phosphate [cytosol] | several | - | PP_4935 | -
Phosphatidylethanolamine transport via ABC system (n-C16:1, periplasm) | ATP C10H12N5O13P3 [cytosol] + H2O [cytosol] + Phosphatidylethanolamine (dihexadec-9enoyl, n-C16:1) [cytosol] -> ADP C10H12N5O10P2 [cytosol] + H+ [cytosol] + Phosphatidylethanolamine (dihexadec-9enoyl, n-C16:1) [periplasm] + Phosphate [cytosol] | several | - | PP_4935 | -
Phosphatidylethanolamine transport via ABC system (n-C18:0, periplasm) | ATP C10H12N5O13P3 [cytosol] + H2O [cytosol] + Phosphatidylethanolamine (dioctadecanoyl, n-C18:0) [cytosol] -> ADP C10H12N5O10P2 [cytosol] + H+ [cytosol] + Phosphatidylethanolamine (dioctadecanoyl, n-C18:0) [periplasm] + Phosphate [cytosol] | several | - | PP_4935 | -
Phosphatidylethanolamine transport via ABC system (n-C18:1, periplasm) | ATP C10H12N5O13P3 [cytosol] + H2O [cytosol] + Phosphatidylethanolamine (dioctadec-11-enoyl, n-C18:1) [cytosol] -> ADP C10H12N5O10P2 [cytosol] + H+ [cytosol] + Phosphatidylethanolamine (dioctadec-11-enoyl, n-C18:1) [periplasm] + Phosphate [cytosol] | several | - | PP_4935 | -
Phosphatidylglycerol transport via ABC system (n-C12:0, periplasm) | ATP C10H12N5O13P3 [cytosol] + H2O [cytosol] + Phosphatidylglycerol (didodecanoyl, n-C12:0) [cytosol] -> ADP C10H12N5O10P2 [cytosol] + H+ [cytosol] + Phosphatidylglycerol (didodecanoyl, n-C12:0) [periplasm] + Phosphate [cytosol] | several | - | PP_4935 | -
Phosphatidylglycerol transport via ABC system (n-C14:0, periplasm) | ATP C10H12N5O13P3 [cytosol] + H2O [cytosol] + Phosphatidylglycerol (ditetradecanoyl, n-C14:0) [cytosol] -> ADP C10H12N5O10P2 [cytosol] + H+ [cytosol] + Phosphatidylglycerol (ditetradecanoyl, n-C14:0) [periplasm] + Phosphate [cytosol] | several | - | PP_4935 | -
Phosphatidylglycerol transport via ABC system (n-C14:1, periplasm) | ATP C10H12N5O13P3 [cytosol] + H2O [cytosol] + Phosphatidylglycerol (ditetradec-7-enoyl, n-C14:1) [cytosol] -> ADP C10H12N5O10P2 [cytosol] + H+ [cytosol] + Phosphatidylglycerol (ditetradec-7-enoyl, n-C14:1) [periplasm] + Phosphate [cytosol] | several | - | PP_4935 | -
Phosphatidylglycerol transport via ABC system (n-C16:0, periplasm) | ATP C10H12N5O13P3 [cytosol] + H2O [cytosol] + Phosphatidylglycerol (dihexadecanoyl, n-C16:0) [cytosol] -> ADP C10H12N5O10P2 [cytosol] + H+ [cytosol] + Phosphatidylglycerol (dihexadecanoyl, n-C16:0) [periplasm] + Phosphate [cytosol] | several | - | PP_4935 | -
Phosphatidylglycerol transport via ABC system (n-C16:1, periplasm) | ATP C10H12N5O13P3 [cytosol] + H2O [cytosol] + Phosphatidylglycerol (dihexadec-9-enoyl, n-C16:1) [cytosol] -> ADP C10H12N5O10P2 [cytosol] + H+ [cytosol] + Phosphatidylglycerol (dihexadec-9-enoyl, n-C16:1) [periplasm] + Phosphate [cytosol] | several | - | PP_4935 | -
Phosphatidylglycerol transport via ABC system (n-C18:0, periplasm) | ATP C10H12N5O13P3 [cytosol] + H2O [cytosol] + Phosphatidylglycerol (dioctadecanoyl, n-C18:0) [cytosol] -> ADP C10H12N5O10P2 [cytosol] + H+ [cytosol] + Phosphatidylglycerol (dioctadecanoyl, n-C18:0) [periplasm] + Phosphate [cytosol] | several | - | PP_4935 | -
Phosphatidylglycerol transport via ABC system (n-C18:1, periplasm) | ATP C10H12N5O13P3 [cytosol] + H2O [cytosol] + Phosphatidylglycerol (dioctadec-11-enoyl, n-C18:1) [cytosol] -> ADP C10H12N5O10P2 [cytosol] + H+ [cytosol] + Phosphatidylglycerol (dioctadec-11-enoyl, n-C18:1) [periplasm] + Phosphate [cytosol] | several | - | PP_4935 | -
Phosphatidylglycerophosphate transport via ABC system (n-C12:0, periplasm) | ATP C10H12N5O13P3 [cytosol] + H2O [cytosol] + Phosphatidylglycerophosphate (didodecanoyl, n-C12:0) [cytosol] -> ADP C10H12N5O10P2 [cytosol] + H+ [cytosol] + Phosphatidylglycerophosphate (didodecanoyl, n-C12:0) [periplasm] + Phosphate [cytosol] | several | - | PP_4935 | -
Phosphatidylglycerophosphate transport via ABC system (n-C14:0, periplasm) | ATP C10H12N5O13P3 [cytosol] + H2O [cytosol] + Phosphatidylglycerophosphate (ditetradecanoyl, n-C14:0) [cytosol] -> ADP C10H12N5O10P2 [cytosol] + H+ [cytosol] + Phosphatidylglycerophosphate (ditetradecanoyl, n-C14:0) [periplasm] + Phosphate [cytosol] | several | - | PP_4935 | -
Phosphatidylglycerophosphate transport via ABC system (n-C14:1, periplasm) | ATP C10H12N5O13P3 [cytosol] + H2O [cytosol] + Phosphatidylglycerophosphate (ditetradec-7-enoyl, n-C14:1) [cytosol] -> ADP C10H12N5O10P2 [cytosol] + H+ [cytosol] + Phosphatidylglycerophosphate (ditetradec-7-enoyl, n-C14:1) [periplasm] + Phosphate [cytosol] | several | - | PP_4935 | -
Phosphatidylglycerophosphate transport via ABC system (n-C16:0, periplasm) | ATP C10H12N5O13P3 [cytosol] + H2O [cytosol] + Phosphatidylglycerophosphate (dihexadecanoyl, n-C16:0) [cytosol] -> ADP C10H12N5O10P2 [cytosol] + H+ [cytosol] + Phosphatidylglycerophosphate (dihexadecanoyl, n-C16:0) [periplasm] + Phosphate [cytosol] | several | - | PP_4935 | -
Phosphatidylglycerophosphate transport via ABC system (n-C16:1, periplasm) | ATP C10H12N5O13P3 [cytosol] + H2O [cytosol] + Phosphatidylglycerophosphate (dihexadec-9-enoyl, n-C16:1) [cytosol] -> ADP C10H12N5O10P2 [cytosol] + H+ [cytosol] + Phosphatidylglycerophosphate (dihexadec-9-enoyl, n-C16:1) [periplasm] + Phosphate [cytosol] | several | - | PP_4935 | -
Phosphatidylglycerophosphate transport via ABC system (n-C18:0, periplasm) | ATP C10H12N5O13P3 [cytosol] + H2O [cytosol] + Phosphatidylglycerophosphate (dioctadecanoyl, n-C18:0) [cytosol] -> ADP C10H12N5O10P2 [cytosol] + H+ [cytosol] + Phosphatidylglycerophosphate (dioctadecanoyl, n-C18:0) [periplasm] + Phosphate [cytosol] | several | - | PP_4935 | -
Phosphatidylglycerophosphate transport via ABC system (n-C18:1, periplasm) | ATP C10H12N5O13P3 [cytosol] + H2O [cytosol] + Phosphatidylglycerophosphate (dioctadec-11-enoyl, n-C18:1) [cytosol] -> ADP C10H12N5O10P2 [cytosol] + H+ [cytosol] + Phosphatidylglycerophosphate (dioctadec-11-enoyl, n-C18:1) [periplasm] + Phosphate [cytosol] | several | - | PP_4935 | -
L-phenylalanine reversible transport via proton symport (periplasm) | H+ [periplasm] + L-Phenylalanine [periplasm] <-> H+ [cytosol] + L-Phenylalanine [cytosol] | several | - | PP_0927 or PP_4492 or PP_4495 | -
Phosphate transport in via three Na+ symporter (periplasm) | 3 Sodium [periplasm] + Phosphate [periplasm] -> 3 Sodium [cytosol] + Phosphate [cytosol] | several | - | PP_0145 | - Closed in the default model.
Pantothenate sodium symporter (periplasm) | Sodium [periplasm] + (R)-Pantothenate [periplasm] -> Sodium [cytosol] + (R)-Pantothenate [cytosol] | several | - | PP_4524 | -
L-proline transport via ABC system (periplasm) | ATP C10H12N5O13P3 [cytosol] + H2O [cytosol] + L-Proline [periplasm] -> ADP C10H12N5O10P2 [cytosol] + H+ [cytosol] + Phosphate [cytosol] + L-Proline [cytosol] | several | - | (PP_2774 and PP_2775) or (PP_0868 and PP_0869 and PP_0870) or (PP_0868 and PP_0870 and PP_0871) or (PP_1297 and PP_1298 and PP_1299 and PP_1300) | -
L-proline reversible transport via proton symport (periplasm) | H+ [periplasm] + L-Proline [periplasm] -> H+ [cytosol] + L-Proline [cytosol] | several | - | PP_1059 or PP_2914 or PP_5031 | -
Putrescine transport via ABC system (periplasm) | ATP C10H12N5O13P3 [cytosol] + H2O [cytosol] + Putrescine [periplasm] -> ADP C10H12N5O10P2 [cytosol] + H+ [cytosol] + Phosphate [cytosol] + Putrescine [cytosol] | several | 3.6.3.31 | (PP_0411 and PP_0412 and PP_0413 and PP_0414) or (PP_0873 and PP_5177 and PP_5178 and PP_5179) or (PP_3147 and PP_5177 and PP_5178 and PP_5179) or (PP_5177 and PP_5178 and PP_5179 and PP_5180) or (PP_5177 and PP_5178 and PP_5179 and PP_5181) or (PP_5177 and PP_5178 and PP_5179 and PP_5341) | -
Putrescine transport in via proton symport | H+ [periplasm] + Putrescine [periplasm] -> H+ [cytosol] + Putrescine [cytosol] | several | - | PP_1229 or PP_2586 or PP_2802 | -
Quinateproton symport transport | H+ [periplasm] + Quinate [periplasm] <-> H+ [cytosol] + Quinate [cytosol] | several | - | PP_2553 | -
L-serine reversible transport via proton symport (periplasm) | H+ [periplasm] + L-Serine [periplasm] <-> H+ [cytosol] + L-Serine [cytosol] | several | - | PP_3589 | -
L-serine via sodium symport (periplasm) | Sodium [periplasm] + L-Serine [periplasm] -> Sodium [cytosol] + L-Serine [cytosol] | several | - | PP_2443 | -
Shikimate transport in via proton symport (periplasm) | H+ [periplasm] + Shikimate [periplasm] -> H+ [cytosol] + Shikimate [cytosol] | several | - | PP_2553 | -
Sulfite transport via ABC system (periplasm) | ATP C10H12N5O13P3 [cytosol] + H2O [cytosol] + Sulfite [periplasm] -> ADP C10H12N5O10P2 [cytosol] + H+ [cytosol] + Phosphate [cytosol] + Sulfite [cytosol] | several | - | (PP_4305 and PP_5168 and PP_5169 and PP_5170) or (PP_5168 and PP_5169 and PP_5170 and PP_5171) | -
Sulfate transport via sodium symport | Sodium [periplasm] + Sulfate [periplasm] -> Sodium [cytosol] + Sulfate [cytosol] | several | - | PP_3931 | -
Succinate transport via proton symport (2 H) (periplasm) | 2 H+ [periplasm] + Succinate [periplasm] -> 2 H+ [cytosol] + Succinate [cytosol] | several | - | PP_1188 or PP_2056 or PP_2255 | -
Sulfoacetate transport via ABC system (periplasm) | ATP C10H12N5O13P3 [cytosol] + H2O [cytosol] + Sulfoacetate [periplasm] -> ADP C10H12N5O10P2 [cytosol] + H+ [cytosol] + Phosphate [cytosol] + Sulfoacetate [cytosol] | several | - | (PP_0231 and PP_0232 and PP_0233) or (PP_0237 and PP_0239 and PP_0240) | -
Taurine transport via ABC system (periplasm) | ATP C10H12N5O13P3 [cytosol] + H2O [cytosol] + Taurine C2H7NO3S [periplasm] -> ADP C10H12N5O10P2 [cytosol] + H+ [cytosol] + Phosphate [cytosol] + Taurine C2H7NO3S [cytosol] | several | 3.6.3.36 | (PP_0231 and PP_0232 and PP_0233) or (PP_0237 and PP_0239 and PP_0240) | -
Thiol:disulfide reductase (DsbC) | Protein disulfide isomerase II (oxidized) [periplasm] + Fused thiol:disulfide interchange protein (reduced) [cytosol] -> Protein disulfide isomerase II (reduced) [periplasm] + Fused thiol:disulfide interchange protein (oxidized) [cytosol] | several | - | (PP_0561 and PP_1469) or (PP_1469 and PP_4235) | -
Thiol:disulfide reductase (DsbG) | Fused thiol:disulfide interchange protein (reduced) [cytosol] + Periplasmic disulfide isomerase/thiol-disulphide oxidase (oxidized) [periplasm] -> Fused thiol:disulfide interchange protein (oxidized) [cytosol] + Periplasmic disulfide isomerase/thiol-disulphide oxidase (reduced) [periplasm] | several | - | (PP_0561 and PP_4237) or (PP_4235 and PP_4237) | -
Thymine transport out via proton antiport  periplasm | H+ [periplasm] + Thymine C5H6N2O2 [periplasm] -> H+ [cytosol] + Thymine C5H6N2O2 [cytosol] | several | - | PP_4035 | -
L-tryptophan reversible transport via proton symport (periplasm) | H+ [periplasm] + L-Tryptophan [periplasm] <-> H+ [cytosol] + L-Tryptophan [cytosol] | several | - | PP_0927 or PP_4492 | -
L-tyrosine reversible transport via proton symport (periplasm) | H+ [periplasm] + L-Tyrosine [periplasm] <-> H+ [cytosol] + L-Tyrosine [cytosol] | several | - | PP_0927 or PP_4492 or PP_4495 | -
UHBZ1t LPAREN pp RPAREN | 4-Hydroxybenzoate [periplasm] + H+ [periplasm] <-> 4-Hydroxybenzoate [cytosol] + H+ [cytosol] | several | - | PP_1376 | -
Uracil transport in via proton symport (periplasm) | H+ [periplasm] + Uracil [periplasm] -> H+ [cytosol] + Uracil [cytosol] | several | - | PP_0745 or PP_3992 or PP_4290 or PP_4643 | -
Urea reversible transport via proton symport  2 H | 2 H+ [periplasm] + Urea CH4N2O [periplasm] -> 2 H+ [cytosol] + Urea CH4N2O [cytosol] | several | - | PP_4302 | -
Urea transport via facilitate diffusion (periplasm) | Urea CH4N2O [periplasm] <-> Urea CH4N2O [cytosol] | several | - | PP_1076 | -
L-valine transport via ABC system (periplasm) | ATP C10H12N5O13P3 [cytosol] + H2O [cytosol] + L-Valine [periplasm] -> ADP C10H12N5O10P2 [cytosol] + H+ [cytosol] + Phosphate [cytosol] + L-Valine [cytosol] | several | - | (PP_1297 and PP_1298 and PP_1299 and PP_1300) or (PP_1137 and PP_1138 and PP_1139 and PP_1140 and PP_1141) or (PP_4863 and PP_4864 and PP_4865 and PP_4866 and PP_4867) | -
L-valine reversible transport via proton symport (periplasm) | H+ [periplasm] + L-Valine [periplasm] <-> H+ [cytosol] + L-Valine [cytosol] | several | - | PP_4184 | -
Vanillateproton symport transport | H+ [periplasm] + Vanillate [periplasm] <-> H+ [cytosol] + Vanillate [cytosol] | several | - | PP_3740 | -
Vanillinproton symport transport | H+ [periplasm] + Vanillin [periplasm] <-> H+ [cytosol] + Vanillin [cytosol] | several | - | PP_3740 | -
Xanthine transport in via proton symport (periplasm) | H+ [periplasm] + Xanthine [periplasm] -> H+ [cytosol] + Xanthine [cytosol] | several | - | PP_0745 or PP_3992 or PP_4290 or PP_4643 | -
Zinc transport out via antiport (periplasm) | H+ [periplasm] + Potassium [periplasm] + Zinc [cytosol] -> H+ [cytosol] + Potassium [cytosol] + Zinc [periplasm] | several | - | PP_0026 | -
4 Hydroxypentanoate transport via Na symport | 4 Hydroxypentanoate [periplasm] + Sodium [periplasm] -> 4 Hydroxypentanoate [cytosol] + Sodium [cytosol] | several | - | PP_2796 and PP_2797 | -
4 Oxopentanoate transport via Na symport | 4 Oxopentanoate [periplasm] + Sodium [periplasm] -> 4 Oxopentanoate [cytosol] + Sodium [cytosol] | several | - | PP_2796 and PP_2797 | -
6 Hydroxy Nicotinic acid transport via proton symport  periplasm | 6-Hydroxynicotinate [periplasm] + H+ [periplasm] <-> 6-Hydroxynicotinate [cytosol] + H+ [cytosol] | several | - | PP_3940 | -
4-aminobutyrate transport in via proton symport (periplasm) | 4-Aminobutanoate [periplasm] + H+ [periplasm] -> 4-Aminobutanoate [cytosol] + H+ [cytosol] | several | - | PP_2543 or PP_2911 or PP_4106 or PP_4756 | -
Acetoacetate transport via proton symport  (periplasm) | Acetoacetate [periplasm] + H+ [periplasm] <-> Acetoacetate [cytosol] + H+ [cytosol] | several | - | PP_3124 | -
Acetate reversible transport via proton symport (periplasm) | Acetate [periplasm] + H+ [periplasm] <-> Acetate [cytosol] + H+ [cytosol] | several | - | - | -
Na+/Acetate symport (periplasm) | Acetate [periplasm] + Sodium [periplasm] -> Acetate [cytosol] + Sodium [cytosol] | several | - | PP_1743 | -
Acetate transport in via proton symport | Acetate [periplasm] + 2 H+ [periplasm] -> Acetate [cytosol] + 2 H+ [cytosol] | several | - | PP_1188 | -
Adenine transport via proton symport (reversible) (periplasm) | Adenine [periplasm] + H+ [periplasm] <-> Adenine [cytosol] + H+ [cytosol] | several | - | PP_4653 | -
Adenosylcobalamin transport via ABC system (periplasm) | Adenosylcobalamin [periplasm] + ATP C10H12N5O13P3 [cytosol] + H2O [cytosol] -> Adenosylcobalamin [cytosol] + ADP C10H12N5O10P2 [cytosol] + H+ [cytosol] + Phosphate [cytosol] | several | - | (PP_0524 and PP_2416 and PP_2417) or (PP_0524 and PP_4687 and PP_4688) | -
2-oxoglutarate reversible transport via symport (periplasm) | 2-Oxoglutarate [periplasm] + H+ [periplasm] <-> 2-Oxoglutarate [cytosol] + H+ [cytosol] | several | - | PP_1400 | -
D-alanyl-D-alanine (DalaDala) transport via ABC system (periplasm) | D-Alanyl-D-alanine [periplasm] + ATP C10H12N5O13P3 [cytosol] + H2O [cytosol] -> ADP C10H12N5O10P2 [cytosol] + D-Alanyl-D-alanine [cytosol] + H+ [cytosol] + Phosphate [cytosol] | several | - | (PP_0878 and PP_0879 and PP_0880 and PP_0881 and PP_0882) or (PP_0878 and PP_0879 and PP_0880 and PP_0881 and PP_0884) or (PP_0878 and PP_0879 and PP_0880 and PP_0881 and PP_0885) | -
L-alanine transport in via proton symport (periplasm) | L-Alanine [periplasm] + H+ [periplasm] -> L-Alanine [cytosol] + H+ [cytosol] | several | - | PP_4840 | -
L-alanine transport in via sodium symport (periplasm) | L-Alanine [periplasm] + Sodium [periplasm] -> L-Alanine [cytosol] + Sodium [cytosol] | several | - | PP_0496 | -
L-aspartate transport via ABC system (periplasm) | L-Aspartate [periplasm] + ATP C10H12N5O13P3 [cytosol] + H2O [cytosol] -> ADP C10H12N5O10P2 [cytosol] + L-Aspartate [cytosol] + H+ [cytosol] + Phosphate [cytosol] | several | 3.6.3.21 | (PP_1068 and PP_1069 and PP_1070 and PP_1071) or (PP_1297 and PP_1298 and PP_1299 and PP_1300) | -
L-aspartate transport in via proton symport (periplasm) | L-Aspartate [periplasm] + H+ [periplasm] -> L-Aspartate [cytosol] + H+ [cytosol] | several | - | PP_0137 | -
Beta-alanine transport in via proton symport (periplasm) | Beta-Alanine [periplasm] + H+ [periplasm] -> Beta-Alanine [cytosol] + H+ [cytosol] | several | - | PP_0284 or PP_4840 | -
Transport of (r)-3-hydroxybutanoate [extraorganism-cytosol](passive) | (R)-3-Hydroxybutanoate [periplasm] + H+ [periplasm] -> (R)-3-Hydroxybutanoate [cytosol] + H+ [cytosol] | several | - | PP_3074 | -
Butanesulfonate transport via ABC system (periplasm) | ATP C10H12N5O13P3 [cytosol] + Butanesulfonate [periplasm] + H2O [cytosol] -> ADP C10H12N5O10P2 [cytosol] + Butanesulfonate [cytosol] + H+ [cytosol] + Phosphate [cytosol] | several | - | (PP_0231 and PP_0232 and PP_0233) or (PP_0237 and PP_0239 and PP_0240) | -
Choline  sodium cotransport | Choline C5H14NO [periplasm] + Sodium [periplasm] -> Choline C5H14NO [cytosol] + Sodium [cytosol] | several | - | PP_0229 or PP_3957 or PP_5061 or PP_5374 | -
Citrate proton symport periplasm | Citrate [periplasm] + H+ [periplasm] <-> Citrate [cytosol] + H+ [cytosol] | several | - | PP_0147 or PP_2057 or PP_2703 | -
CO2 transporter via diffusion (periplasm) | CO2 [periplasm] <-> CO2 [cytosol] | several | - | PP_s0001 | -
Cobalt transport out via proton antiporter (periplasm) | Co2+ [cytosol] + H+ [periplasm] + Potassium [periplasm] -> Co2+ [periplasm] + H+ [cytosol] + Potassium [cytosol] | several | - | PP_0026 | -
D-alanine transport in via proton symport (periplasm) | D-Alanine [periplasm] + H+ [periplasm] -> D-Alanine [cytosol] + H+ [cytosol] | several | - | PP_4840 | -
D-serine transport in via proton symport (periplasm) | H+ [periplasm] + D-Serine [periplasm] -> H+ [cytosol] + D-Serine [cytosol] | several | - | PP_4840 | -
3,4DHBZ1t LPAREN pp RPAREN | 3,4-Dihydroxybenzoate [periplasm] + H+ [periplasm] <-> 3,4-Dihydroxybenzoate [cytosol] + H+ [cytosol] | several | - | PP_1376 | -
Chromate transport via ABC system (periplasm) | ATP C10H12N5O13P3 [cytosol] + Chromate [periplasm] + H2O [cytosol] -> ADP C10H12N5O10P2 [cytosol] + Chromate [cytosol] + H+ [cytosol] + Phosphate [cytosol] | several | - | (PP_4305 and PP_5168 and PP_5169 and PP_5170) or (PP_5168 and PP_5169 and PP_5170 and PP_5171) | -
Chromate transport out via proton antiport (cytoplasm to periplasm) | Chromate [cytosol] + H+ [periplasm] -> Chromate [periplasm] + H+ [cytosol] | several | - | PP_2556 | -
L-cysteine uptake via ABC system (periplasm) | ATP C10H12N5O13P3 [cytosol] + L-Cysteine [periplasm] + H2O [cytosol] -> ADP C10H12N5O10P2 [cytosol] + L-Cysteine [cytosol] + H+ [cytosol] + Phosphate [cytosol] | several | 3.6.3.21 | PP_0225 and PP_0226 and PP_0227 | -
L-cysteine export via facilitated transport | L-Cysteine [cytosol] -> L-Cysteine [periplasm] | several | - | PP_2872 | -
L-threonine efflux transport via proton antiport (periplasm) | H+ [periplasm] + L-Threonine [cytosol] -> H+ [cytosol] + L-Threonine [periplasm] | several | - | PP_2239 | -
L-threonine  via sodium symport (periplasm) | Sodium [periplasm] + L-Threonine [periplasm] -> Sodium [cytosol] + L-Threonine [cytosol] | several | - | PP_2443 | -

Genes: PP_3377, PP_2872, PP_4309, PP_2428, PP_1002, PP_1003, PP_1297, PP_1298, PP_1299, PP_1300, PP_4483, PP_4484, PP_4485, PP_4486, PP_3727, PP_1373, PP_4103, PP_3165, PP_1188, PP_0524, PP_2416, PP_2417, PP_4687, PP_4688, PP_0026, PP_0294, PP_0295, PP_0296, PP_0868, PP_0869, PP_0870, PP_0871, PP_3666, PP_0304, PP_4305, PP_5168, PP_5169, PP_5170, PP_5171, PP_2556, PP_3187, PP_0970, PP_3751, PP_0225, PP_0226, PP_0227, PP_0544, PP_0231, PP_0232, PP_0233, PP_0237, PP_0239, PP_0240, PP_2213, PP_4549, PP_4550, PP_4216, PP_1156, PP_1710, PP_3600, PP_4758, PP_1167, PP_1168, PP_1169, PP_0652, PP_3417, PP_1015, PP_1016, PP_1017, PP_1018, PP_1400, PP_1068, PP_1069, PP_1070, PP_1071, PP_0137, PP_0996, PP_1076, PP_1741, PP_2914, PP_0229, PP_3957, PP_5061, PP_5374, PP_4735, PP_1743, PP_4840, PP_0496, PP_4284, PP_4290, PP_4282, PP_s0001, PP_0927, PP_4492, PP_2239, PP_0147, PP_2057, PP_2703, PP_1137, PP_1138, PP_1139, PP_1140, PP_1141, PP_4863, PP_4864, PP_4865, PP_4866, PP_4867, PP_4184, PP_2056, PP_2255, PP_0112, PP_0113, PP_0114, PP_0219, PP_0220, PP_0221, PP_0660, PP_3940, PP_1587, PP_4974, PP_5066, PP_2092, PP_0207, PP_0208, PP_0209, PP_3635, PP_3636, PP_3637, PP_4935, PP_3272, PP_4495, PP_0145, PP_4524, PP_2774, PP_2775, PP_1059, PP_5031, PP_0411, PP_0412, PP_0413, PP_0414, PP_0873, PP_5177, PP_5178, PP_5179, PP_3147, PP_5180, PP_5181, PP_5341, PP_1229, PP_2586, PP_2802, PP_2553, PP_3589, PP_2443, PP_3931, PP_0561, PP_1469, PP_4235, PP_4237, PP_4035, PP_1376, PP_0745, PP_3992, PP_4643, PP_4302, PP_3740, PP_2796, PP_2797, PP_2543, PP_2911, PP_4106, PP_4756, PP_3124, PP_4653, PP_0878, PP_0879, PP_0880, PP_0881, PP_0882, PP_0884, PP_0885, PP_0284, PP_3074